5-methylbenzimidazolyl adenosylcobamide biosynthesis from adenosylcobinamide-GDP in an organism or community that the file does not name
Subsystem of output_orthofinder_from_HS (PaulineGHG/aucomana), a genome-scale metabolic model of an organism or community that the file does not name. It holds 3 reactions and 3 genes.

1. nicotinate-nucleotide--dimethylbenzimidazole phosphoribosyltransferase
   β-nicotinate D-ribonucleotide + 5-methylbenzimidazole → 5-methylbenzimidazole ribotide phosphate + nicotinate + H+  (cytosol)
   Genes: EC042_2229

2. cobalamin 5'-phosphate synthase
   adenosylcobinamide-GDP + 5-methylbenzimidazole ribotide phosphate → Coα-[α-(5-methylbenzimidazolyl)]-Coβ-adenosylcobamide 5'-phosphate + GMP + H+  (cytosol)
   Genes: EC042_2230

3. alpha-ribazole phosphatase
   Coα-[α-(5-methylbenzimidazolyl)]-Coβ-adenosylcobamide 5'-phosphate + H2O → Coα-[α-(5-methylbenzimidazolyl)]-Coβ-adenosylcobamide + phosphate  (cytosol)
   Genes: EC042_0673

Genes: EC042_2229, EC042_2230, EC042_0673